Urea cycle in Bacteroides fragilis 3_1_12
Subsystem of AGORA 1.03 Bacteroides fragilis 3_1_12, a genome-scale metabolic model of Bacteroides fragilis 3_1_12. It holds 4 reactions and 3 genes.

- Acetyl-CoA + L-glutamate(1-) → N-acetyl-L-glutamate(2-) + CoA + H+ in the cytosol. N-acetylglutamate synthase (EC 2.3.1.1), encoded by 457424.5.peg.2441.
- N(2)-acetyl-L-ornithine + H2O ⇌ acetate + Ornithine in the cytosol. Acetylornithine deacetylase, reversible, encoded by 457424.5.peg.2588.
- 2-acetamido-5-oxopentanoate + NADP+ + phosphate ⇌ N-acetyl-L-gamma-glutamyl phosphate(3-) + H+ + NADPH in the cytosol. N-acetyl-g-glutamyl-phosphate reductase (EC 1.2.1.38), encoded by 457424.5.peg.2443.
- L-Glutamate 5-semialdehyde → 1-Pyrroline-5-carboxylate + H2O + H+ in the cytosol. L-Glutamate 5-Semialdehyde Dehydratase (Spontaneous), no gene assigned.

Genes: 457424.5.peg.2441, 457424.5.peg.2588, 457424.5.peg.2443